A KEGG organism pathway
Organism: Chamaea fasciata (wrentit) (Eukaryotes > Animals > Birds > Passeriformes)
Derived from the reference map by orthology, which does not show that the pathway is active here.
Only part of this genome's gene assignments is listed here.

Reaction sequence 1:
Step 1: Oxaloacetate + Acetyl-CoA => Citrate. Citrate + CoA <=> Acetyl-CoA + H2O + Oxaloacetate (R00351, EC 2.3.3.1). Catalysed by citrate synthase: CS (136303803).
Step 2: Citrate => Isocitrate. Citrate <=> cis-Aconitate + H2O (R01325, EC 4.2.1.3). Catalysed by aconitate hydratase: ACO1 (136288411), ACO2 (136289636). Then: Isocitrate <=> cis-Aconitate + H2O (R01900, EC 4.2.1.3). Catalysed by aconitate hydratase: ACO1, ACO2. Alternatively: Citrate <=> Isocitrate (R01324, EC 4.2.1.3). Catalysed by aconitate hydratase: ACO1, ACO2.
Step 3: Isocitrate => 2-Oxoglutarate. Isocitrate + NADP+ <=> Oxalosuccinate + NADPH + H+ (R01899, EC 1.1.1.42). Catalysed by isocitrate dehydrogenase: IDH1 (136293254), IDH2 (136296656). Then: Oxalosuccinate <=> 2-Oxoglutarate + CO2 (R00268, EC 1.1.1.42). Catalysed by isocitrate dehydrogenase: IDH1, IDH2. Alternatively: Isocitrate + NADP+ <=> 2-Oxoglutarate + CO2 + NADPH + H+ (R00267, EC 1.1.1.42). Catalysed by isocitrate dehydrogenase: IDH1, IDH2. Alternatively: Isocitrate + NAD+ <=> 2-Oxoglutarate + CO2 + NADH + H+ (R00709, EC 1.1.1.41). Catalysed by isocitrate dehydrogenase (NAD+): IDH3B (136290832), IDH3A (136296631).

Further reactions:
- 3-Methyl-2-oxobutanoic acid <=> L-Valine. L-Valine + 2-Oxoglutarate <=> 3-Methyl-2-oxobutanoic acid + L-Glutamate (R01214, EC 2.6.1.42). Catalysed by branched-chain amino acid aminotransferase: BCAT1 (136289995).
- (S)-3-Methyl-2-oxopentanoic acid <=> L-Isoleucine. L-Isoleucine + 2-Oxoglutarate <=> (S)-3-Methyl-2-oxopentanoic acid + L-Glutamate (R02199, EC 2.6.1.42). Catalysed by branched-chain amino acid aminotransferase: BCAT1.
- N-Acetylornithine => L-Ornithine. N-Acetylornithine + H2O <=> Acetate + L-Ornithine (R00669, EC 3.5.1.14). Catalysed by aminoacylase: ACY1 (136296391).
- 2-Oxoglutarate <=> L-Glutamate. L-Alanine + 2-Oxoglutarate <=> Pyruvate + L-Glutamate (R00258, EC 2.6.1.2). Catalysed by alanine transaminase: GPT2 (136295665).
- Links 2-Oxoglutarate + L-Phenylalanine and L-Glutamate + Phenylpyruvate. L-Phenylalanine + 2-Oxoglutarate <=> Phenylpyruvate + L-Glutamate (R00694, EC 2.6.1.1). Catalysed by aspartate aminotransferase, cytoplasmic: GOT1 (136293935); aspartate aminotransferase, mitochondrial: GOT2 (136295810).
- Links 2-Oxoglutarate + L-Tyrosine and L-Glutamate + 3-(4-Hydroxyphenyl)pyruvate. L-Tyrosine + 2-Oxoglutarate <=> 3-(4-Hydroxyphenyl)pyruvate + L-Glutamate (R00734, EC 2.6.1.1). Catalysed by aspartate aminotransferase, cytoplasmic: GOT1; aspartate aminotransferase, mitochondrial: GOT2.
- 2-Oxoglutarate => Succinyl-CoA. 2-Oxoglutarate + CoA + NAD+ <=> Succinyl-CoA + CO2 + NADH + H+ (R08549, EC 1.2.1.105). Catalysed by 2-oxoglutarate dehydrogenase E1 component: OGDHL (136294113), OGDH (136302810); dihydrolipoyl dehydrogenase: DLD (136289271); 2-oxoglutarate dehydrogenase E2 component (dihydrolipoamide succinyltransferase): DLST (136292591).
- 2-Oxoadipate => Glutaryl-CoA. 2-Oxoadipate + CoA + NAD+ <=> Glutaryl-CoA + CO2 + NADH + H+ (R01933, EC 1.2.1.-). Catalysed by dihydrolipoyl dehydrogenase: DLD; 2-oxoglutarate dehydrogenase E2 component (dihydrolipoamide succinyltransferase): DLST; 2-oxoadipate dehydrogenase E1 component: DHTKD1 (136289192).
- 2-Oxoadipate <=> L-2-Aminoadipate. L-2-Aminoadipate + 2-Oxoglutarate <=> 2-Oxoadipate + L-Glutamate (R01939, EC 2.6.1.39). Catalysed by kynurenine/2-aminoadipate aminotransferase: AADAT (136291185).
- Pyruvate => Acetyl-CoA. Pyruvate + CoA + NAD+ <=> Acetyl-CoA + CO2 + NADH + H+ (R00209, EC 1.2.1.104). Catalysed by pyruvate dehydrogenase E1 component subunit alpha: PDHA1 (136285572); pyruvate dehydrogenase E1 component subunit beta: PDHB (136296603); dihydrolipoyl dehydrogenase: DLD; pyruvate dehydrogenase E2 component (dihydrolipoyllysine-residue acetyltransferase): DLAT (136300773).
- 3-Methyl-2-oxobutanoic acid => 2-Methylpropanoyl-CoA. 3-Methyl-2-oxobutanoic acid + CoA + NAD+ <=> 2-Methylpropanoyl-CoA + CO2 + NADH + H+ (R01210, EC 1.2.1.25). Catalysed by 2-oxoisovalerate dehydrogenase E1 component subunit alpha: BCKDHA (136305910); 2-oxoisovalerate dehydrogenase E1 component subunit beta: BCKDHB (136287170); dihydrolipoyl dehydrogenase: DLD; 2-oxoisovalerate dehydrogenase E2 component (dihydrolipoyl transacylase): DBT (136294545).
- 2-Oxobutanoate <=> (S)-2-Aminobutanoate. (S)-2-Aminobutanoate + 2-Oxoglutarate <=> 2-Oxobutanoate + L-Glutamate (R10991, EC 2.6.1.42). Catalysed by branched-chain amino acid aminotransferase: BCAT1.
- 2-Oxobutanoate <=> (S)-2-Aminobutanoate. L-Alanine + 2-Oxobutanoate <=> Pyruvate + (S)-2-Aminobutanoate (R10992, EC 2.6.1.44). Catalysed by alanine-glyoxylate transaminase / (R)-3-amino-2-methylpropionate-pyruvate transaminase: AGXT2 (136288183).
- (S)-3-Methyl-2-oxopentanoic acid => (S)-2-Methylbutanoyl-CoA. (S)-3-Methyl-2-oxopentanoic acid + CoA + NAD+ <=> (S)-2-Methylbutanoyl-CoA + CO2 + NADH + H+ (R03171, EC 1.2.1.25). Catalysed by 2-oxoisovalerate dehydrogenase E1 component subunit alpha: BCKDHA; 2-oxoisovalerate dehydrogenase E1 component subunit beta: BCKDHB; dihydrolipoyl dehydrogenase: DLD; 2-oxoisovalerate dehydrogenase E2 component (dihydrolipoyl transacylase): DBT.
- Oxaloacetate <=> L-Aspartate. L-Aspartate + 2-Oxoglutarate <=> Oxaloacetate + L-Glutamate (R00355, EC 2.6.1.1). Catalysed by aspartate aminotransferase, cytoplasmic: GOT1; aspartate aminotransferase, mitochondrial: GOT2.
- 4-Methyl-2-oxopentanoate <=> L-Leucine. L-Leucine + 2-Oxoglutarate <=> 4-Methyl-2-oxopentanoate + L-Glutamate (R01090, EC 2.6.1.42). Catalysed by branched-chain amino acid aminotransferase: BCAT1.
- 4-Methyl-2-oxopentanoate => 3-Methylbutanoyl-CoA. 4-Methyl-2-oxopentanoate + CoA + NAD+ <=> 3-Methylbutanoyl-CoA + CO2 + NADH + H+ (R01651, EC 1.2.1.25). Catalysed by 2-oxoisovalerate dehydrogenase E1 component subunit alpha: BCKDHA; 2-oxoisovalerate dehydrogenase E1 component subunit beta: BCKDHB; dihydrolipoyl dehydrogenase: DLD; 2-oxoisovalerate dehydrogenase E2 component (dihydrolipoyl transacylase): DBT.
- L-Alanine <=> Pyruvate. L-Alanine + Glyoxylate <=> Pyruvate + Glycine (R00369, EC 2.6.1.44). Catalysed by alanine-glyoxylate transaminase / (R)-3-amino-2-methylpropionate-pyruvate transaminase: AGXT2; alanine-glyoxylate transaminase / serine-glyoxylate transaminase / serine-pyruvate transaminase: AGXT (136295299).
- Links 2-Oxo-5-methylthiopentanoic acid and Homomethionine. 2-Oxo-5-methylthiopentanoic acid + L-Amino acid <=> Homomethionine + 2-Oxo acid (R08622, EC 2.6.1.-). Catalysed by branched-chain amino acid aminotransferase: BCAT1.
- Links 2-Oxo-6-methylthiohexanoic acid and Dihomomethionine. 2-Oxo-6-methylthiohexanoic acid + L-Amino acid <=> Dihomomethionine + 2-Oxo acid (R08626, EC 2.6.1.-). Catalysed by branched-chain amino acid aminotransferase: BCAT1.

The pathway described above: 2-Oxocarboxylic acid metabolism - Chamaea fasciata (wrentit)
KEGG pathway cfai01210
Class: Pathway map

Modules complete in this genome:
- Lysine degradation, lysine => saccharopine => acetoacetyl-CoA (M00032)
- Citrate cycle, first carbon oxidation, oxaloacetate => 2-oxoglutarate (M00010)
- Citrate cycle, second carbon oxidation, 2-oxoglutarate => oxaloacetate (M00011)
- Pyruvate oxidation, pyruvate => acetyl-CoA (M00307)
